One subsystem of Model Exported from COBRA Toolbox (emilpaulitz/PCM), a genome-scale metabolic model of an organism or community that the file does not name: 15 reactions and 8 genes.

1. (S)-malate:NADP+ oxidoreductase, EC 1.1.1.82
   NADP+ + Malate <-> NADPH + Oxaloacetate + H+, proton  (chloroplast)
   Genes: ATAre_2_5G56540

2. phosphate:oxaloacetate carboxy-lyase (adding phosphate;phosphoenolpyruvate-forming), EC 4.1.1.31
   Orthophosphate + Oxaloacetate + H+, proton -> H2O, water + CO2, carbon dioxide + Phosphoenolpyruvate  (chloroplast)
   Note: Imported from aragem model, gpr from Uniprot

3. acetyl-CoA:3-methyl-2-oxobutanoate C-acetyltransferase (thioester-hydrolysing, carboxymethyl-forming);, EC 2.3.3.13
   H2O, water + [FA0705] CoA 2:0 [Acetyl coenzyme A] + 3-Methyl-2-oxobutanoate -> CoA + H+, proton + alpha-Isopropylmalate  (chloroplast)
   Genes: ATAre_2_1G27050 or ATAre_2_1G65880 or ATAre_2_5G29630 or ATAre_2_5G29640

4. pyruvate:pyruvate acetaldehydetransferase (decarboxylating);, EC 2.2.1.6
   2 Pyruvate + H+, proton -> CO2, carbon dioxide + 2-Acetolactate  (chloroplast)
   Genes: ATAre_2_3G43920

5. (R)-S-Lactoylglutathione methylglyoxal-lyase (isomerizing), EC 4.4.1.5
   (R)-S-Lactoylglutathione <-> Glutathione + H+, proton + Methylglyoxal  (chloroplast)
   Genes: At1g67280

6. acetaldehyde:NAD+ oxidoreductase (CoA-acetylating), EC 1.2.1.10
   NAD+ + CoA + Acetaldehyde <-> NADH + [FA0705] CoA 2:0 [Acetyl coenzyme A] + H+, proton  (chloroplast)
   Note: Imported from aragem model, gpr from Uniprot

7. pyruvaldehyde:NAD+ oxidoreductase;, EC 1.2.1.22, 1.2.1.23
   H2O, water + NAD+ + Methylglyoxal -> NADH + Pyruvate + 2 H+, proton  (chloroplast)
   Note: Evidence and GPR from Uniprot or BRENDA

8. ATP:pyruvate,water phosphotransferase, EC 2.7.9.2
   H2O, water + Adenosine 5-triphosphate + Pyruvate -> Orthophosphate + Adenosine 5-monophosphate + Phosphoenolpyruvate + 2 H+, proton  (chloroplast)
   Note: Evidence and GPR from Uniprot or BRENDA

9. pyruvate:carbon-dioxide ligase (ADP-forming), EC 6.4.1.1
   Adenosine 5-triphosphate + Pyruvate + Bicarbonate -> Adenosine 5-diphosphate + Orthophosphate + Oxaloacetate + H+, proton  (chloroplast)
   Note: Evidence and GPR from Uniprot or BRENDA

10. 2-oxopropanal:NADP+ oxidoreductase, EC 1.2.1.49
   H2O, water + NADP+ + Methylglyoxal -> NADPH + Pyruvate + 2 H+, proton  (chloroplast)
   Note: Evidence and GPR from Uniprot or BRENDA

11. acetaldehyde:NAD+ oxidoreductase, EC 1.2.1.3, 1.2.1.5
   H2O, water + NAD+ + Acetaldehyde -> NADH + Acetate + 2 H+, proton  (chloroplast)
   Genes: At4g34240
   Note: Imported from aragem model, gpr from Uniprot

12. acetaldehyde:NADP+ oxidoreductase, EC 1.2.1.4, 1.2.1.5
   H2O, water + NADP+ + Acetaldehyde -> NADPH + Acetate + 2 H+, proton  (chloroplast)
   Note: Imported from aragem model, gpr from Uniprot

13. (S)-malate hydro-lyase (fumarate-forming), EC 4.2.1.2
   Malate <-> H2O, water + Fumarate  (chloroplast)
   Note: Imported from aragem model, gpr from Uniprot

14. succinate:quinone oxidoreductase, EC 1.3.5.1
   Quinone + Succinate -> 2 H+, proton + Fumarate + Hydroquinone  (chloroplast)
   Note: Imported from aragem model, gpr from Uniprot

15. (S)-malate:NAD+ oxidoreductase (decarboxylating), EC 1.1.1.38, 1.1.1.39
   NAD+ + Malate -> NADH + CO2, carbon dioxide + Pyruvate  (chloroplast)
   Note: Imported from aragem model, gpr from Uniprot

Genes: ATAre_2_3G43920, ATAre_2_5G56540, ATAre_2_1G27050, ATAre_2_1G65880, ATAre_2_5G29630, ATAre_2_5G29640, At4g34240, At1g67280

Subsystem: Pyruvate metabolism